L_lactis_NZ9000 (DriesClose/Validation-PaRMMoSaHN): D-galactose degradation I (Leloir pathway)
Organism: an organism or community that the file does not name
12 reactions and 4 genes.

reaction | equation | compartment | EC | gene rule | PMID
rxn00214_c0: UDPglucose 4-epimerase | UDP-glucose <-> UDP-galactose | cytosol | 5.1.3.2 | KDHFCO_11600 | -
rxn00701_c0: UDPglucose:alpha-D-galactose-1-phosphate uridylyltransferase | UDP-glucose + D-Galactose 1-phosphate <-> Glucose-1-phosphate + UDP-galactose | cytosol | 2.7.7.12 | KDHFCO_11605 | -
rxn00704_c0: alpha-D-Glucose 1-phosphate 1,6-phosphomutase | Glucose-1-phosphate <-> D-glucose-6-phosphate | cytosol | 5.4.2.2, 2.7.5.1 | - | -
rxn12204_c0: alpha-D-glucose 1,6-phosphomutase | Glucose-1-phosphate <-> beta-D-Glucose 6-phosphate | cytosol | 5.4.2.2, 2.7.5.1 | - | -
rxn00295_c0: UDP-N-acetyl-D-glucosamine 4-epimerase | UDP-N-acetylglucosamine <-> UDP-N-acetyl-D-galactosamine | cytosol | 5.1.3.2 | KDHFCO_11600 | -
rxn00778_c0: D-Ribose 1,5-phosphomutase | Ribose 1-phosphate <-> ribose-5-phosphate | cytosol | 5.4.2.7, 2.7.5.6 | KDHFCO_08300 | -
rxn00808_c0: ATP:D-galactose 1-phosphotransferase | ATP + Galactose -> H+ + ADP + D-Galactose 1-phosphate | cytosol | 2.7.1.6 | KDHFCO_11610 | -
rxn02138_c0: dTDPglucose 4-epimerase | dTDPglucose <-> dTDP-galactose | cytosol | 5.1.3.2 | KDHFCO_11600 | -
rxn02379_c0: alpha-D-Hexose 1-phosphate 1,6-phosphomutase | alpha-D-Hexose 1-phosphate <-> alpha-D-Hexose 6-phosphate | cytosol | 5.4.2.2, 2.7.5.1 | - | -
rxn15115_c0: D-Ribose 1,5-phosphomutase | Ribose 1-phosphate <-> alpha-D-Ribose 5-phosphate | cytosol | 5.4.2.7, 2.7.5.6 | KDHFCO_08300 | -
rxn15120_c0: ATP:D-galactose 1-phosphotransferase | ATP + beta D-Galactose -> H+ + ADP + D-Galactose 1-phosphate | cytosol | 2.7.1.6 | KDHFCO_11610 | -
rxn15121_c0: ATP:D-galactose 1-phosphotransferase | ATP + alpha-D-Galactose -> H+ + ADP + D-Galactose 1-phosphate | cytosol | 2.7.1.6 | KDHFCO_11610 | -